One subsystem of Path2Models BMID000000142118, a genome-scale metabolic model of Sinorhizobium meliloti GR4: 32 reactions and 24 genes.
The model assigns no subsystems; reactions are grouped by the KEGG pathway of their KEGG reaction, so a group may be only a fragment of its pathway. Arrows are two-way because the pipeline did not curate directions.

reaction | equation | compartment | EC | gene rule | PMID
L-serine hydro-lyase [adding 1-C-(indol-3-yl)glycerol 3-phosphate; L-tryptophan and glyceraldehyde-3-phosphate-forming] | H2O + D-glyceraldehyde 3-phosphate + L-tryptophan zwitterion ⇌ L-serine + (1S,2R)-1-C-(indol-3-yl)glycerol 3-phosphate(2-) | intracellular | 4.2.1.20 | C770_GR4Chr0028 or C770_GR4Chr0029 | -
(1S,2R)-1-C-(indol-3-yl)glycerol 3-phosphate D-glyceraldehyde-3-phosphate-lyase | indole + D-glyceraldehyde 3-phosphate ⇌ (1S,2R)-1-C-(indol-3-yl)glycerol 3-phosphate(2-) | intracellular | 4.1.2.8, 4.2.1.20 | C770_GR4Chr0029 | -
1-(2-Carboxyphenylamino)-1-deoxy-D-ribulose-5-phosphate carboxy-lyase(cyclizing) | H(+) + 1-(2-carboxylatophenylamino)-1-deoxy-D-ribulose 5-phosphate(3-) ⇌ CO(2) + H2O + (1S,2R)-1-C-(indol-3-yl)glycerol 3-phosphate(2-) | intracellular | 4.1.1.48 | C770_GR4Chr1702 | -
prephenate hydro-lyase (decarboxylating; phenylpyruvate-forming) | H(+) + prephenate ⇌ CO(2) + H2O + keto-phenylpyruvate | intracellular | 1.3.1.12, 4.2.1.51, 4.2.1.91 | C770_GR4Chr0231 | -
L-arogenate hydro-lyase (decarboxylating; L-phenylalanine-forming) | H(+) + L-arogenate(1-) ⇌ CO(2) + H2O + L-phenylalanine | intracellular | 4.2.1.51, 4.2.1.91 | C770_GR4Chr0231 | -
Prephenate:NAD+ oxidoreductase(decarboxylating) | prephenate + NAD(+) ⇌ NADH(2-) + CO(2) + 3-(4-hydroxyphenyl)pyruvate | intracellular | 1.3.1.12, 1.3.1.43, 1.3.1.52 | C770_GR4Chr2773 | -
L-tyrosine:2-oxoglutarate aminotransferase | 2-oxoglutarate + L-tyrosine zwitterion ⇌ 3-(4-hydroxyphenyl)pyruvate + L-glutamate | intracellular | 2.6.1.1, 2.6.1.5, 2.6.1.57, 2.6.1.9 | C770_GR4Chr2430 or C770_GR4Chr3382 or C770_GR4Chr1056 or C770_GR4Chr2774 or C770_GR4Chr3363 or C770_RS19865 [C770_GR4pC0176] or C770_GR4Chr0315 | -
Prephenate:NADP+ oxidoreductase(decarboxylating) | CO(2) + 3-(4-hydroxyphenyl)pyruvate + NADPH ⇌ NADP(+) + prephenate | intracellular | 1.3.1.13, 1.3.1.43 | C770_GR4Chr2773 | -
Shikimate:NADP+ 3-oxidoreductase | H(+) + NADPH + 3-Dehydroshikimate ⇌ NADP(+) + shikimate | intracellular | 1.1.1.25, 1.1.1.282 | C770_GR4Chr0004 or C770_RS25810 [C770_GR4pD0011] | -
L-arogenate:NADP+ oxidoreductase | CO(2) + NADPH + L-tyrosine zwitterion ⇌ NADP(+) + L-arogenate(1-) | intracellular | 1.3.1.43, 1.3.1.78, 1.3.1.79 | C770_GR4Chr2773 | -
L-arogenate:2-oxoglutarate aminotransferase | oxaloacetate + L-arogenate(1-) ⇌ L-aspartate(1-) + prephenate | intracellular | 2.6.1.57, 2.6.1.78 | C770_GR4Chr0315 | -
Chorismate pyruvatemutase | chorismate(2-) ⇌ prephenate | intracellular | 5.4.99.5 | C770_GR4Chr3335 | -
L-arogenate:NAD+ oxidoreductase | NADH(2-) + CO(2) + L-tyrosine zwitterion ⇌ L-arogenate(1-) + NAD(+) | intracellular | 1.3.1.43, 1.3.1.79 | C770_GR4Chr2773 | -
L-phenylalanine:NAD+ oxidoreductase (deaminating) | H2O + NAD(+) + L-phenylalanine ⇌ H(+) + NADH(2-) + NH4(+) + keto-phenylpyruvate | intracellular | 1.4.1.20, 1.4.1.9 | C770_GR4Chr0315 or C770_GR4Chr1056 or C770_GR4Chr2430 or C770_GR4Chr2774 or C770_GR4Chr3363 or C770_GR4Chr3382 or C770_RS19865 [C770_GR4pC0176] | -
shikimate:NAD+ 3-oxidoreductase | H(+) + NADH(2-) + 3-Dehydroshikimate ⇌ shikimate + NAD(+) | intracellular | 1.1.1.-, 1.1.1.25, 1.1.1.282 | C770_GR4Chr0004 or C770_RS25810 [C770_GR4pD0011] | -
ATP:shikimate 3-phosphotransferase | H(+) + 3-phosphoshikimate + ADP ⇌ ATP + shikimate | intracellular | 2.7.1.71 | C770_GR4Chr2789 | -
Shikimate:pyrroloquinoline-quinone 3-oxidoreductase | 3-Dehydroshikimate + pyrroloquinoline quinol(3-) ⇌ pyrroloquinoline quinone + shikimate | intracellular | 1.1.5.8, 1.1.99.25 | C770_GR4Chr0004 or C770_RS25810 [C770_GR4pD0011] | -
chorismate pyruvate-lyase (amino-accepting; anthranilate-forming) | H(+) + anthranilate + H2O + pyruvate ⇌ NH4(+) + chorismate(2-) | intracellular | 4.1.3.27 | C770_GR4Chr2489 | -
5-O-(1-Carboxyvinyl)-3-phosphoshikimate phosphate-lyase (chorismate-forming) | chorismate(2-) + phosphate ⇌ 5-O-(1-carboxylatovinyl)-3-phosphonatoshikimate | intracellular | 4.2.3.5 | C770_GR4Chr0900 | -
Phosphoenolpyruvate:3-phosphoshikimate 5-O-(1-carboxyvinyl)-transferase | 3-phosphoshikimate + phosphoenolpyruvate ⇌ 5-O-(1-carboxylatovinyl)-3-phosphonatoshikimate + phosphate | intracellular | 2.5.1.19 | C770_GR4Chr0262 | -
Chorismate pyruvate-lyase (amino-accepting) | H(+) + anthranilate + pyruvate + L-glutamate ⇌ chorismate(2-) + L-glutamine zwitterion | intracellular | 4.1.3.27 | C770_GR4Chr2489 | -
L-Phenylalanine:oxygen oxidoreductase (deaminating) | H2O + dioxygen + L-phenylalanine ⇌ NH4(+) + keto-phenylpyruvate + hydrogen peroxide | intracellular | 1.4.3.2 | C770_GR4Chr0315 or C770_GR4Chr1056 or C770_GR4Chr2430 or C770_GR4Chr2774 or C770_GR4Chr3363 or C770_GR4Chr3382 or C770_RS19865 [C770_GR4pC0176] | -
L-Tyrosine:oxygen oxidoreductase (deaminating) | H(+) + H2O + dioxygen + L-tyrosine zwitterion ⇌ H(+) + NH4(+) + 3-(4-hydroxyphenyl)pyruvate + hydrogen peroxide | intracellular | 1.4.3.2 | C770_GR4Chr0315 or C770_GR4Chr1056 or C770_GR4Chr2430 or C770_GR4Chr2774 or C770_GR4Chr3363 or C770_GR4Chr3382 or C770_RS19865 [C770_GR4pC0176] | -
L-tyrosine:pyruvate aminotransferase | pyruvate + L-tyrosine zwitterion ⇌ 3-(4-hydroxyphenyl)pyruvate + L-alanine zwitterion | intracellular | 2.6.1.58 | C770_GR4Chr0315 or C770_GR4Chr1056 or C770_GR4Chr2430 or C770_GR4Chr2774 or C770_GR4Chr3363 or C770_GR4Chr3382 or C770_RS19865 [C770_GR4pC0176] | -
L-phenylalanine:pyruvate aminotransferase | pyruvate + L-phenylalanine ⇌ keto-phenylpyruvate + L-alanine zwitterion | intracellular | 2.6.1.58 | C770_GR4Chr0315 or C770_GR4Chr1056 or C770_GR4Chr2430 or C770_GR4Chr2774 or C770_GR4Chr3363 or C770_GR4Chr3382 or C770_RS19865 [C770_GR4pC0176] | -
L-Phenylalanine:2-oxoglutarate aminotransferase | 2-oxoglutarate + L-phenylalanine ⇌ keto-phenylpyruvate + L-glutamate | intracellular | 2.6.1.1, 2.6.1.24, 2.6.1.42, 2.6.1.5, 2.6.1.57, 2.6.1.58, 2.6.1.60, 2.6.1.7, 2.6.1.9 | C770_GR4Chr0315 or C770_GR4Chr1056 or C770_GR4Chr2774 or C770_GR4Chr3363 or C770_RS19865 [C770_GR4pC0176] or C770_GR4Chr2430 or C770_GR4Chr3382 | -
L-serine hydro-lyase (adding indole; L-tryptophan-forming) | H2O + L-tryptophan zwitterion ⇌ indole + L-serine | intracellular | 4.2.1.122, 4.2.1.20 | C770_GR4Chr0028 or C770_GR4Chr0029 | -
Phosphoenolpyruvate:D-erythrose-4-phosphate C-(1-carboxyvinyl)transferase (phosphate hydrolysing, 2-carboxy-2-oxoethyl-forming) | H2O + D-erythrose 4-phosphate(2-) + phosphoenolpyruvate ⇌ 7-phospho-2-dehydro-3-deoxy-D-arabino-heptonate + phosphate | intracellular | 2.5.1.54, 4.1.2.15 | C770_GR4Chr1908 | -
2-Dehydro-3-deoxy-D-arabino-heptonate 7-phosphate phosphate-lyase (cyclyzing) | (-)-3-dehydroquinate + phosphate ⇌ 7-phospho-2-dehydro-3-deoxy-D-arabino-heptonate | intracellular | 4.2.3.4, 4.6.1.3 | C770_GR4Chr2788 | -
N-(5-Phospho-D-ribosyl)anthranilate:pyrophosphate phosphoribosyl-transferase | anthranilate + 5-phosphoribosyl diphosphate ⇌ diphosphate(3-) + N-(5-phosphonato-beta-D-ribosyl)anthranilate | intracellular | 2.4.2.18 | C770_GR4Chr1701 | -
N-(5-Phospho-beta-D-ribosyl)anthranilate ketol-isomerase | N-(5-phosphonato-beta-D-ribosyl)anthranilate ⇌ 1-(2-carboxylatophenylamino)-1-deoxy-D-ribulose 5-phosphate(3-) | intracellular | 5.3.1.24 | C770_GR4Chr0027 | -
3-Dehydroquinate hydro-lyase | H2O + 3-Dehydroshikimate ⇌ (-)-3-dehydroquinate | intracellular | 4.2.1.10 | C770_GR4Chr1336 | -

Genes: C770_GR4Chr0028, C770_GR4Chr0029, C770_GR4Chr2430, C770_GR4Chr3382, C770_GR4Chr1056, C770_GR4Chr2774, C770_GR4Chr3363, C770_RS19865, C770_GR4Chr0315, C770_GR4Chr1908, C770_GR4Chr0900, C770_GR4Chr1702, C770_GR4Chr0027, C770_GR4Chr1701, C770_GR4Chr2489, C770_GR4Chr3335, C770_GR4Chr0231, C770_GR4Chr2773, C770_GR4Chr0262, C770_GR4Chr2789, C770_GR4Chr0004, C770_RS25810, C770_GR4Chr1336, C770_GR4Chr2788

Subsystem: Phenylalanine, tyrosine and tryptophan biosynthesis